Beta oxidation of even-chain fatty acids (mitochondrial) in Homo sapiens (part 2 of 2)
Subsystem of ecModel_batch (SysBioChalmers/EnzymeConstrained_humanModels), a genome-scale metabolic model of Homo sapiens. It holds 308 reactions and 12 genes.

reaction | equation | compartment | EC | gene rule | PMID
(arm) | (7Z,10Z,13Z,16Z)-docosatetraenoyl-CoA + 10 CoA + 6 FAD + 10 H2O + 10 NAD+ → pmet_HMR_3421 | mitochondria | - | ACAA1 or HSD17B10 or ACADVL or HADHA or ACADM or ECHS1 or HADHB or HADH or ACAA2 or ACAD9 | -
(No1) | 1.8769e-05 prot_P09110 [extracellular] + pmet_HMR_3421 [mitochondria] → 11 acetyl-CoA [mitochondria] + 6 FADH2 [mitochondria] + 10 H+ [mitochondria] + 10 NADH [mitochondria] | several | - | ACAA1 | -
(No2) | 1.5288e-06 prot_Q99714 [extracellular] + pmet_HMR_3421 [mitochondria] → 11 acetyl-CoA [mitochondria] + 6 FADH2 [mitochondria] + 10 H+ [mitochondria] + 10 NADH [mitochondria] | several | - | HSD17B10 | -
(No3) | 6.825e-06 prot_P49748 [extracellular] + pmet_HMR_3421 [mitochondria] → 11 acetyl-CoA [mitochondria] + 6 FADH2 [mitochondria] + 10 H+ [mitochondria] + 10 NADH [mitochondria] | several | - | ACADVL | -
(No4) | 2.3837e-06 prot_P40939 [extracellular] + pmet_HMR_3421 [mitochondria] → 11 acetyl-CoA [mitochondria] + 6 FADH2 [mitochondria] + 10 H+ [mitochondria] + 10 NADH [mitochondria] | several | - | HADHA | -
(No5) | 1.4468e-05 prot_P11310 [extracellular] + pmet_HMR_3421 [mitochondria] → 11 acetyl-CoA [mitochondria] + 6 FADH2 [mitochondria] + 10 H+ [mitochondria] + 10 NADH [mitochondria] | several | - | ACADM | -
(No6) | 4.9017e-08 prot_P30084 [extracellular] + pmet_HMR_3421 [mitochondria] → 11 acetyl-CoA [mitochondria] + 6 FADH2 [mitochondria] + 10 H+ [mitochondria] + 10 NADH [mitochondria] | several | - | ECHS1 | -
(No7) | 1.8769e-05 prot_P55084 [extracellular] + pmet_HMR_3421 [mitochondria] → 11 acetyl-CoA [mitochondria] + 6 FADH2 [mitochondria] + 10 H+ [mitochondria] + 10 NADH [mitochondria] | several | - | HADHB | -
(No8) | 1.5288e-06 prot_Q16836 [extracellular] + pmet_HMR_3421 [mitochondria] → 11 acetyl-CoA [mitochondria] + 6 FADH2 [mitochondria] + 10 H+ [mitochondria] + 10 NADH [mitochondria] | several | - | HADH | -
(No9) | 1.8769e-05 prot_P42765 [extracellular] + pmet_HMR_3421 [mitochondria] → 11 acetyl-CoA [mitochondria] + 6 FADH2 [mitochondria] + 10 H+ [mitochondria] + 10 NADH [mitochondria] | several | - | ACAA2 | -
(No10) | 2.8637e-08 prot_Q9H845 [extracellular] + pmet_HMR_3421 [mitochondria] → 11 acetyl-CoA [mitochondria] + 6 FADH2 [mitochondria] + 10 H+ [mitochondria] + 10 NADH [mitochondria] | several | - | ACAD9 | -
(arm) | (4Z,7Z,10Z,13Z,16Z)-docosapentaenoyl-CoA + 10 CoA + 5 FAD + 10 H2O + 10 NAD+ → pmet_HMR_3422 | mitochondria | - | ACAA1 or HSD17B10 or ACADVL or HADHA or ACADM or ECHS1 or HADHB or HADH or ACAA2 or ACAD9 | -
(No1) | 1.8769e-05 prot_P09110 [extracellular] + pmet_HMR_3422 [mitochondria] → 11 acetyl-CoA [mitochondria] + 5 FADH2 [mitochondria] + 10 H+ [mitochondria] + 10 NADH [mitochondria] | several | - | ACAA1 | -
(No2) | 1.5288e-06 prot_Q99714 [extracellular] + pmet_HMR_3422 [mitochondria] → 11 acetyl-CoA [mitochondria] + 5 FADH2 [mitochondria] + 10 H+ [mitochondria] + 10 NADH [mitochondria] | several | - | HSD17B10 | -
(No3) | 6.825e-06 prot_P49748 [extracellular] + pmet_HMR_3422 [mitochondria] → 11 acetyl-CoA [mitochondria] + 5 FADH2 [mitochondria] + 10 H+ [mitochondria] + 10 NADH [mitochondria] | several | - | ACADVL | -
(No4) | 2.3837e-06 prot_P40939 [extracellular] + pmet_HMR_3422 [mitochondria] → 11 acetyl-CoA [mitochondria] + 5 FADH2 [mitochondria] + 10 H+ [mitochondria] + 10 NADH [mitochondria] | several | - | HADHA | -
(No5) | 1.4468e-05 prot_P11310 [extracellular] + pmet_HMR_3422 [mitochondria] → 11 acetyl-CoA [mitochondria] + 5 FADH2 [mitochondria] + 10 H+ [mitochondria] + 10 NADH [mitochondria] | several | - | ACADM | -
(No6) | 4.9017e-08 prot_P30084 [extracellular] + pmet_HMR_3422 [mitochondria] → 11 acetyl-CoA [mitochondria] + 5 FADH2 [mitochondria] + 10 H+ [mitochondria] + 10 NADH [mitochondria] | several | - | ECHS1 | -
(No7) | 1.8769e-05 prot_P55084 [extracellular] + pmet_HMR_3422 [mitochondria] → 11 acetyl-CoA [mitochondria] + 5 FADH2 [mitochondria] + 10 H+ [mitochondria] + 10 NADH [mitochondria] | several | - | HADHB | -
(No8) | 1.5288e-06 prot_Q16836 [extracellular] + pmet_HMR_3422 [mitochondria] → 11 acetyl-CoA [mitochondria] + 5 FADH2 [mitochondria] + 10 H+ [mitochondria] + 10 NADH [mitochondria] | several | - | HADH | -
(No9) | 1.8769e-05 prot_P42765 [extracellular] + pmet_HMR_3422 [mitochondria] → 11 acetyl-CoA [mitochondria] + 5 FADH2 [mitochondria] + 10 H+ [mitochondria] + 10 NADH [mitochondria] | several | - | ACAA2 | -
(No10) | 2.8637e-08 prot_Q9H845 [extracellular] + pmet_HMR_3422 [mitochondria] → 11 acetyl-CoA [mitochondria] + 5 FADH2 [mitochondria] + 10 H+ [mitochondria] + 10 NADH [mitochondria] | several | - | ACAD9 | -
(arm) | (11Z,14Z)-eicosadienoyl-CoA + 9 CoA + 7 FAD + 9 H2O + 9 NAD+ → pmet_HMR_3423 | mitochondria | - | ACAA1 or HSD17B10 or ACADVL or HADHA or ACADM or ECHS1 or HADHB or HADH or ACAA2 or ACAD9 | -
(No1) | 1.8769e-05 prot_P09110 [extracellular] + pmet_HMR_3423 [mitochondria] → 10 acetyl-CoA [mitochondria] + 7 FADH2 [mitochondria] + 9 H+ [mitochondria] + 9 NADH [mitochondria] | several | - | ACAA1 | -
(No2) | 1.3759e-06 prot_Q99714 [extracellular] + pmet_HMR_3423 [mitochondria] → 10 acetyl-CoA [mitochondria] + 7 FADH2 [mitochondria] + 9 H+ [mitochondria] + 9 NADH [mitochondria] | several | - | HSD17B10 | -
(No3) | 6.825e-06 prot_P49748 [extracellular] + pmet_HMR_3423 [mitochondria] → 10 acetyl-CoA [mitochondria] + 7 FADH2 [mitochondria] + 9 H+ [mitochondria] + 9 NADH [mitochondria] | several | - | ACADVL | -
(No4) | 2.3837e-06 prot_P40939 [extracellular] + pmet_HMR_3423 [mitochondria] → 10 acetyl-CoA [mitochondria] + 7 FADH2 [mitochondria] + 9 H+ [mitochondria] + 9 NADH [mitochondria] | several | - | HADHA | -
(No5) | 1.4468e-05 prot_P11310 [extracellular] + pmet_HMR_3423 [mitochondria] → 10 acetyl-CoA [mitochondria] + 7 FADH2 [mitochondria] + 9 H+ [mitochondria] + 9 NADH [mitochondria] | several | - | ACADM | -
(No6) | 4.9017e-08 prot_P30084 [extracellular] + pmet_HMR_3423 [mitochondria] → 10 acetyl-CoA [mitochondria] + 7 FADH2 [mitochondria] + 9 H+ [mitochondria] + 9 NADH [mitochondria] | several | - | ECHS1 | -
(No7) | 1.8769e-05 prot_P55084 [extracellular] + pmet_HMR_3423 [mitochondria] → 10 acetyl-CoA [mitochondria] + 7 FADH2 [mitochondria] + 9 H+ [mitochondria] + 9 NADH [mitochondria] | several | - | HADHB | -
(No8) | 1.3759e-06 prot_Q16836 [extracellular] + pmet_HMR_3423 [mitochondria] → 10 acetyl-CoA [mitochondria] + 7 FADH2 [mitochondria] + 9 H+ [mitochondria] + 9 NADH [mitochondria] | several | - | HADH | -
(No9) | 1.8769e-05 prot_P42765 [extracellular] + pmet_HMR_3423 [mitochondria] → 10 acetyl-CoA [mitochondria] + 7 FADH2 [mitochondria] + 9 H+ [mitochondria] + 9 NADH [mitochondria] | several | - | ACAA2 | -
(No10) | 2.8637e-08 prot_Q9H845 [extracellular] + pmet_HMR_3423 [mitochondria] → 10 acetyl-CoA [mitochondria] + 7 FADH2 [mitochondria] + 9 H+ [mitochondria] + 9 NADH [mitochondria] | several | - | ACAD9 | -
(arm) | (13Z,16Z)-docosadienoyl-CoA + 10 CoA + 8 FAD + 10 H2O + 10 NAD+ → pmet_HMR_3424 | mitochondria | - | ACAA1 or HSD17B10 or ACADVL or HADHA or ACADM or ECHS1 or HADHB or HADH or ACAA2 or ACAD9 | -
(No1) | 1.8769e-05 prot_P09110 [extracellular] + pmet_HMR_3424 [mitochondria] → 11 acetyl-CoA [mitochondria] + 8 FADH2 [mitochondria] + 10 H+ [mitochondria] + 10 NADH [mitochondria] | several | - | ACAA1 | -
(No2) | 1.5288e-06 prot_Q99714 [extracellular] + pmet_HMR_3424 [mitochondria] → 11 acetyl-CoA [mitochondria] + 8 FADH2 [mitochondria] + 10 H+ [mitochondria] + 10 NADH [mitochondria] | several | - | HSD17B10 | -
(No3) | 6.825e-06 prot_P49748 [extracellular] + pmet_HMR_3424 [mitochondria] → 11 acetyl-CoA [mitochondria] + 8 FADH2 [mitochondria] + 10 H+ [mitochondria] + 10 NADH [mitochondria] | several | - | ACADVL | -
(No4) | 2.3837e-06 prot_P40939 [extracellular] + pmet_HMR_3424 [mitochondria] → 11 acetyl-CoA [mitochondria] + 8 FADH2 [mitochondria] + 10 H+ [mitochondria] + 10 NADH [mitochondria] | several | - | HADHA | -
(No5) | 1.4468e-05 prot_P11310 [extracellular] + pmet_HMR_3424 [mitochondria] → 11 acetyl-CoA [mitochondria] + 8 FADH2 [mitochondria] + 10 H+ [mitochondria] + 10 NADH [mitochondria] | several | - | ACADM | -
(No6) | 4.9017e-08 prot_P30084 [extracellular] + pmet_HMR_3424 [mitochondria] → 11 acetyl-CoA [mitochondria] + 8 FADH2 [mitochondria] + 10 H+ [mitochondria] + 10 NADH [mitochondria] | several | - | ECHS1 | -
(No7) | 1.8769e-05 prot_P55084 [extracellular] + pmet_HMR_3424 [mitochondria] → 11 acetyl-CoA [mitochondria] + 8 FADH2 [mitochondria] + 10 H+ [mitochondria] + 10 NADH [mitochondria] | several | - | HADHB | -
(No8) | 1.5288e-06 prot_Q16836 [extracellular] + pmet_HMR_3424 [mitochondria] → 11 acetyl-CoA [mitochondria] + 8 FADH2 [mitochondria] + 10 H+ [mitochondria] + 10 NADH [mitochondria] | several | - | HADH | -
(No9) | 1.8769e-05 prot_P42765 [extracellular] + pmet_HMR_3424 [mitochondria] → 11 acetyl-CoA [mitochondria] + 8 FADH2 [mitochondria] + 10 H+ [mitochondria] + 10 NADH [mitochondria] | several | - | ACAA2 | -
(No10) | 2.8637e-08 prot_Q9H845 [extracellular] + pmet_HMR_3424 [mitochondria] → 11 acetyl-CoA [mitochondria] + 8 FADH2 [mitochondria] + 10 H+ [mitochondria] + 10 NADH [mitochondria] | several | - | ACAD9 | -
(arm) | 10,13,16-docosatrienoyl-CoA + 10 CoA + 7 FAD + 10 H2O + 10 NAD+ → pmet_HMR_3425 | mitochondria | - | ACAA1 or HSD17B10 or ACADVL or HADHA or ACADM or ECHS1 or HADHB or HADH or ACAA2 or ACAD9 | -
(No1) | 1.8769e-05 prot_P09110 [extracellular] + pmet_HMR_3425 [mitochondria] → 11 acetyl-CoA [mitochondria] + 7 FADH2 [mitochondria] + 10 H+ [mitochondria] + 10 NADH [mitochondria] | several | - | ACAA1 | -
(No2) | 1.5288e-06 prot_Q99714 [extracellular] + pmet_HMR_3425 [mitochondria] → 11 acetyl-CoA [mitochondria] + 7 FADH2 [mitochondria] + 10 H+ [mitochondria] + 10 NADH [mitochondria] | several | - | HSD17B10 | -
(No3) | 6.825e-06 prot_P49748 [extracellular] + pmet_HMR_3425 [mitochondria] → 11 acetyl-CoA [mitochondria] + 7 FADH2 [mitochondria] + 10 H+ [mitochondria] + 10 NADH [mitochondria] | several | - | ACADVL | -
(No4) | 2.3837e-06 prot_P40939 [extracellular] + pmet_HMR_3425 [mitochondria] → 11 acetyl-CoA [mitochondria] + 7 FADH2 [mitochondria] + 10 H+ [mitochondria] + 10 NADH [mitochondria] | several | - | HADHA | -
(No5) | 1.4468e-05 prot_P11310 [extracellular] + pmet_HMR_3425 [mitochondria] → 11 acetyl-CoA [mitochondria] + 7 FADH2 [mitochondria] + 10 H+ [mitochondria] + 10 NADH [mitochondria] | several | - | ACADM | -
(No6) | 4.9017e-08 prot_P30084 [extracellular] + pmet_HMR_3425 [mitochondria] → 11 acetyl-CoA [mitochondria] + 7 FADH2 [mitochondria] + 10 H+ [mitochondria] + 10 NADH [mitochondria] | several | - | ECHS1 | -
(No7) | 1.8769e-05 prot_P55084 [extracellular] + pmet_HMR_3425 [mitochondria] → 11 acetyl-CoA [mitochondria] + 7 FADH2 [mitochondria] + 10 H+ [mitochondria] + 10 NADH [mitochondria] | several | - | HADHB | -
(No8) | 1.5288e-06 prot_Q16836 [extracellular] + pmet_HMR_3425 [mitochondria] → 11 acetyl-CoA [mitochondria] + 7 FADH2 [mitochondria] + 10 H+ [mitochondria] + 10 NADH [mitochondria] | several | - | HADH | -
(No9) | 1.8769e-05 prot_P42765 [extracellular] + pmet_HMR_3425 [mitochondria] → 11 acetyl-CoA [mitochondria] + 7 FADH2 [mitochondria] + 10 H+ [mitochondria] + 10 NADH [mitochondria] | several | - | ACAA2 | -
(No10) | 2.8637e-08 prot_Q9H845 [extracellular] + pmet_HMR_3425 [mitochondria] → 11 acetyl-CoA [mitochondria] + 7 FADH2 [mitochondria] + 10 H+ [mitochondria] + 10 NADH [mitochondria] | several | - | ACAD9 | -
(arm) | 8 CoA + 5 FAD + 8 H2O + linolenoyl-CoA + 8 NAD+ → pmet_HMR_3426 | mitochondria | - | ACAA1 or HSD17B10 or ACADVL or HADHA or ACADM or ECHS1 or HADHB or HADH or ACAA2 or ACAD9 | -
(No1) | 1.8769e-05 prot_P09110 [extracellular] + pmet_HMR_3426 [mitochondria] → 9 acetyl-CoA [mitochondria] + 5 FADH2 [mitochondria] + 8 H+ [mitochondria] + 8 NADH [mitochondria] | several | - | ACAA1 | -
(No2) | 1.223e-06 prot_Q99714 [extracellular] + pmet_HMR_3426 [mitochondria] → 9 acetyl-CoA [mitochondria] + 5 FADH2 [mitochondria] + 8 H+ [mitochondria] + 8 NADH [mitochondria] | several | - | HSD17B10 | -
(No3) | 6.825e-06 prot_P49748 [extracellular] + pmet_HMR_3426 [mitochondria] → 9 acetyl-CoA [mitochondria] + 5 FADH2 [mitochondria] + 8 H+ [mitochondria] + 8 NADH [mitochondria] | several | - | ACADVL | -
(No4) | 2.3837e-06 prot_P40939 [extracellular] + pmet_HMR_3426 [mitochondria] → 9 acetyl-CoA [mitochondria] + 5 FADH2 [mitochondria] + 8 H+ [mitochondria] + 8 NADH [mitochondria] | several | - | HADHA | -
(No5) | 1.4468e-05 prot_P11310 [extracellular] + pmet_HMR_3426 [mitochondria] → 9 acetyl-CoA [mitochondria] + 5 FADH2 [mitochondria] + 8 H+ [mitochondria] + 8 NADH [mitochondria] | several | - | ACADM | -
(No6) | 4.9017e-08 prot_P30084 [extracellular] + pmet_HMR_3426 [mitochondria] → 9 acetyl-CoA [mitochondria] + 5 FADH2 [mitochondria] + 8 H+ [mitochondria] + 8 NADH [mitochondria] | several | - | ECHS1 | -
(No7) | 1.8769e-05 prot_P55084 [extracellular] + pmet_HMR_3426 [mitochondria] → 9 acetyl-CoA [mitochondria] + 5 FADH2 [mitochondria] + 8 H+ [mitochondria] + 8 NADH [mitochondria] | several | - | HADHB | -
(No8) | 1.223e-06 prot_Q16836 [extracellular] + pmet_HMR_3426 [mitochondria] → 9 acetyl-CoA [mitochondria] + 5 FADH2 [mitochondria] + 8 H+ [mitochondria] + 8 NADH [mitochondria] | several | - | HADH | -
(No9) | 1.8769e-05 prot_P42765 [extracellular] + pmet_HMR_3426 [mitochondria] → 9 acetyl-CoA [mitochondria] + 5 FADH2 [mitochondria] + 8 H+ [mitochondria] + 8 NADH [mitochondria] | several | - | ACAA2 | -
(No10) | 2.8637e-08 prot_Q9H845 [extracellular] + pmet_HMR_3426 [mitochondria] → 9 acetyl-CoA [mitochondria] + 5 FADH2 [mitochondria] + 8 H+ [mitochondria] + 8 NADH [mitochondria] | several | - | ACAD9 | -
(arm) | (6Z,9Z,12Z,15Z)-octadecatetraenoyl-CoA + 8 CoA + 4 FAD + 8 H2O + 8 NAD+ → pmet_HMR_9719 | mitochondria | - | ACAA1 or HSD17B10 or ACADVL or HADHA or ACADM or ECHS1 or HADHB or HADH or ACAA2 or ACAD9 | -
(No1) | 1.8769e-05 prot_P09110 [extracellular] + pmet_HMR_9719 [mitochondria] → 9 acetyl-CoA [mitochondria] + 4 FADH2 [mitochondria] + 8 H+ [mitochondria] + 8 NADH [mitochondria] | several | - | ACAA1 | -
(No2) | 1.223e-06 prot_Q99714 [extracellular] + pmet_HMR_9719 [mitochondria] → 9 acetyl-CoA [mitochondria] + 4 FADH2 [mitochondria] + 8 H+ [mitochondria] + 8 NADH [mitochondria] | several | - | HSD17B10 | -
(No3) | 6.825e-06 prot_P49748 [extracellular] + pmet_HMR_9719 [mitochondria] → 9 acetyl-CoA [mitochondria] + 4 FADH2 [mitochondria] + 8 H+ [mitochondria] + 8 NADH [mitochondria] | several | - | ACADVL | -
(No4) | 2.3837e-06 prot_P40939 [extracellular] + pmet_HMR_9719 [mitochondria] → 9 acetyl-CoA [mitochondria] + 4 FADH2 [mitochondria] + 8 H+ [mitochondria] + 8 NADH [mitochondria] | several | - | HADHA | -
(No5) | 1.4468e-05 prot_P11310 [extracellular] + pmet_HMR_9719 [mitochondria] → 9 acetyl-CoA [mitochondria] + 4 FADH2 [mitochondria] + 8 H+ [mitochondria] + 8 NADH [mitochondria] | several | - | ACADM | -
(No6) | 4.9017e-08 prot_P30084 [extracellular] + pmet_HMR_9719 [mitochondria] → 9 acetyl-CoA [mitochondria] + 4 FADH2 [mitochondria] + 8 H+ [mitochondria] + 8 NADH [mitochondria] | several | - | ECHS1 | -
(No7) | 1.8769e-05 prot_P55084 [extracellular] + pmet_HMR_9719 [mitochondria] → 9 acetyl-CoA [mitochondria] + 4 FADH2 [mitochondria] + 8 H+ [mitochondria] + 8 NADH [mitochondria] | several | - | HADHB | -
(No8) | 1.223e-06 prot_Q16836 [extracellular] + pmet_HMR_9719 [mitochondria] → 9 acetyl-CoA [mitochondria] + 4 FADH2 [mitochondria] + 8 H+ [mitochondria] + 8 NADH [mitochondria] | several | - | HADH | -
(No9) | 1.8769e-05 prot_P42765 [extracellular] + pmet_HMR_9719 [mitochondria] → 9 acetyl-CoA [mitochondria] + 4 FADH2 [mitochondria] + 8 H+ [mitochondria] + 8 NADH [mitochondria] | several | - | ACAA2 | -
(No10) | 2.8637e-08 prot_Q9H845 [extracellular] + pmet_HMR_9719 [mitochondria] → 9 acetyl-CoA [mitochondria] + 4 FADH2 [mitochondria] + 8 H+ [mitochondria] + 8 NADH [mitochondria] | several | - | ACAD9 | -
(arm) | (8Z,11Z,14Z,17Z)-eicosatetraenoyl-CoA + 9 CoA + 5 FAD + 9 H2O + 9 NAD+ → pmet_HMR_3427 | mitochondria | - | ACAA1 or HSD17B10 or ACADVL or HADHA or ACADM or ECHS1 or HADHB or HADH or ACAA2 or ACAD9 | -
(No1) | 1.8769e-05 prot_P09110 [extracellular] + pmet_HMR_3427 [mitochondria] → 10 acetyl-CoA [mitochondria] + 5 FADH2 [mitochondria] + 9 H+ [mitochondria] + 9 NADH [mitochondria] | several | - | ACAA1 | -
(No2) | 1.3759e-06 prot_Q99714 [extracellular] + pmet_HMR_3427 [mitochondria] → 10 acetyl-CoA [mitochondria] + 5 FADH2 [mitochondria] + 9 H+ [mitochondria] + 9 NADH [mitochondria] | several | - | HSD17B10 | -
(No3) | 6.825e-06 prot_P49748 [extracellular] + pmet_HMR_3427 [mitochondria] → 10 acetyl-CoA [mitochondria] + 5 FADH2 [mitochondria] + 9 H+ [mitochondria] + 9 NADH [mitochondria] | several | - | ACADVL | -
(No4) | 2.3837e-06 prot_P40939 [extracellular] + pmet_HMR_3427 [mitochondria] → 10 acetyl-CoA [mitochondria] + 5 FADH2 [mitochondria] + 9 H+ [mitochondria] + 9 NADH [mitochondria] | several | - | HADHA | -
(No5) | 1.4468e-05 prot_P11310 [extracellular] + pmet_HMR_3427 [mitochondria] → 10 acetyl-CoA [mitochondria] + 5 FADH2 [mitochondria] + 9 H+ [mitochondria] + 9 NADH [mitochondria] | several | - | ACADM | -
(No6) | 4.9017e-08 prot_P30084 [extracellular] + pmet_HMR_3427 [mitochondria] → 10 acetyl-CoA [mitochondria] + 5 FADH2 [mitochondria] + 9 H+ [mitochondria] + 9 NADH [mitochondria] | several | - | ECHS1 | -
(No7) | 1.8769e-05 prot_P55084 [extracellular] + pmet_HMR_3427 [mitochondria] → 10 acetyl-CoA [mitochondria] + 5 FADH2 [mitochondria] + 9 H+ [mitochondria] + 9 NADH [mitochondria] | several | - | HADHB | -
(No8) | 1.3759e-06 prot_Q16836 [extracellular] + pmet_HMR_3427 [mitochondria] → 10 acetyl-CoA [mitochondria] + 5 FADH2 [mitochondria] + 9 H+ [mitochondria] + 9 NADH [mitochondria] | several | - | HADH | -
(No9) | 1.8769e-05 prot_P42765 [extracellular] + pmet_HMR_3427 [mitochondria] → 10 acetyl-CoA [mitochondria] + 5 FADH2 [mitochondria] + 9 H+ [mitochondria] + 9 NADH [mitochondria] | several | - | ACAA2 | -
(No10) | 2.8637e-08 prot_Q9H845 [extracellular] + pmet_HMR_3427 [mitochondria] → 10 acetyl-CoA [mitochondria] + 5 FADH2 [mitochondria] + 9 H+ [mitochondria] + 9 NADH [mitochondria] | several | - | ACAD9 | -
(arm) | (5Z,8Z,11Z,14Z,17Z)-eicosapentaenoyl-CoA + 9 CoA + 4 FAD + 9 H2O + 9 NAD+ → pmet_HMR_3428 | mitochondria | - | ACAA1 or HSD17B10 or ACADVL or HADHA or ACADM or ECHS1 or HADHB or HADH or ACAA2 or ACAD9 | -
(No1) | 1.8769e-05 prot_P09110 [extracellular] + pmet_HMR_3428 [mitochondria] → 10 acetyl-CoA [mitochondria] + 4 FADH2 [mitochondria] + 9 H+ [mitochondria] + 9 NADH [mitochondria] | several | - | ACAA1 | -
(No2) | 1.3759e-06 prot_Q99714 [extracellular] + pmet_HMR_3428 [mitochondria] → 10 acetyl-CoA [mitochondria] + 4 FADH2 [mitochondria] + 9 H+ [mitochondria] + 9 NADH [mitochondria] | several | - | HSD17B10 | -
(No3) | 6.825e-06 prot_P49748 [extracellular] + pmet_HMR_3428 [mitochondria] → 10 acetyl-CoA [mitochondria] + 4 FADH2 [mitochondria] + 9 H+ [mitochondria] + 9 NADH [mitochondria] | several | - | ACADVL | -
(No4) | 2.3837e-06 prot_P40939 [extracellular] + pmet_HMR_3428 [mitochondria] → 10 acetyl-CoA [mitochondria] + 4 FADH2 [mitochondria] + 9 H+ [mitochondria] + 9 NADH [mitochondria] | several | - | HADHA | -
(No5) | 1.4468e-05 prot_P11310 [extracellular] + pmet_HMR_3428 [mitochondria] → 10 acetyl-CoA [mitochondria] + 4 FADH2 [mitochondria] + 9 H+ [mitochondria] + 9 NADH [mitochondria] | several | - | ACADM | -
(No6) | 4.9017e-08 prot_P30084 [extracellular] + pmet_HMR_3428 [mitochondria] → 10 acetyl-CoA [mitochondria] + 4 FADH2 [mitochondria] + 9 H+ [mitochondria] + 9 NADH [mitochondria] | several | - | ECHS1 | -
(No7) | 1.8769e-05 prot_P55084 [extracellular] + pmet_HMR_3428 [mitochondria] → 10 acetyl-CoA [mitochondria] + 4 FADH2 [mitochondria] + 9 H+ [mitochondria] + 9 NADH [mitochondria] | several | - | HADHB | -
(No8) | 1.3759e-06 prot_Q16836 [extracellular] + pmet_HMR_3428 [mitochondria] → 10 acetyl-CoA [mitochondria] + 4 FADH2 [mitochondria] + 9 H+ [mitochondria] + 9 NADH [mitochondria] | several | - | HADH | -
(No9) | 1.8769e-05 prot_P42765 [extracellular] + pmet_HMR_3428 [mitochondria] → 10 acetyl-CoA [mitochondria] + 4 FADH2 [mitochondria] + 9 H+ [mitochondria] + 9 NADH [mitochondria] | several | - | ACAA2 | -
(No10) | 2.8637e-08 prot_Q9H845 [extracellular] + pmet_HMR_3428 [mitochondria] → 10 acetyl-CoA [mitochondria] + 4 FADH2 [mitochondria] + 9 H+ [mitochondria] + 9 NADH [mitochondria] | several | - | ACAD9 | -
(arm) | (7Z,10Z,13Z,16Z,19Z)-docosapentaenoyl-CoA + 10 CoA + 5 FAD + 10 H2O + 10 NAD+ → pmet_HMR_3429 | mitochondria | - | ACAA1 or HSD17B10 or ACADVL or HADHA or ACADM or ECHS1 or HADHB or HADH or ACAA2 or ACAD9 | -
(No1) | 1.8769e-05 prot_P09110 [extracellular] + pmet_HMR_3429 [mitochondria] → 11 acetyl-CoA [mitochondria] + 5 FADH2 [mitochondria] + 10 H+ [mitochondria] + 10 NADH [mitochondria] | several | - | ACAA1 | -
(No2) | 1.5288e-06 prot_Q99714 [extracellular] + pmet_HMR_3429 [mitochondria] → 11 acetyl-CoA [mitochondria] + 5 FADH2 [mitochondria] + 10 H+ [mitochondria] + 10 NADH [mitochondria] | several | - | HSD17B10 | -
(No3) | 6.825e-06 prot_P49748 [extracellular] + pmet_HMR_3429 [mitochondria] → 11 acetyl-CoA [mitochondria] + 5 FADH2 [mitochondria] + 10 H+ [mitochondria] + 10 NADH [mitochondria] | several | - | ACADVL | -
(No4) | 2.3837e-06 prot_P40939 [extracellular] + pmet_HMR_3429 [mitochondria] → 11 acetyl-CoA [mitochondria] + 5 FADH2 [mitochondria] + 10 H+ [mitochondria] + 10 NADH [mitochondria] | several | - | HADHA | -
(No5) | 1.4468e-05 prot_P11310 [extracellular] + pmet_HMR_3429 [mitochondria] → 11 acetyl-CoA [mitochondria] + 5 FADH2 [mitochondria] + 10 H+ [mitochondria] + 10 NADH [mitochondria] | several | - | ACADM | -
(No6) | 4.9017e-08 prot_P30084 [extracellular] + pmet_HMR_3429 [mitochondria] → 11 acetyl-CoA [mitochondria] + 5 FADH2 [mitochondria] + 10 H+ [mitochondria] + 10 NADH [mitochondria] | several | - | ECHS1 | -
(No7) | 1.8769e-05 prot_P55084 [extracellular] + pmet_HMR_3429 [mitochondria] → 11 acetyl-CoA [mitochondria] + 5 FADH2 [mitochondria] + 10 H+ [mitochondria] + 10 NADH [mitochondria] | several | - | HADHB | -
(No8) | 1.5288e-06 prot_Q16836 [extracellular] + pmet_HMR_3429 [mitochondria] → 11 acetyl-CoA [mitochondria] + 5 FADH2 [mitochondria] + 10 H+ [mitochondria] + 10 NADH [mitochondria] | several | - | HADH | -
(No9) | 1.8769e-05 prot_P42765 [extracellular] + pmet_HMR_3429 [mitochondria] → 11 acetyl-CoA [mitochondria] + 5 FADH2 [mitochondria] + 10 H+ [mitochondria] + 10 NADH [mitochondria] | several | - | ACAA2 | -
(No10) | 2.8637e-08 prot_Q9H845 [extracellular] + pmet_HMR_3429 [mitochondria] → 11 acetyl-CoA [mitochondria] + 5 FADH2 [mitochondria] + 10 H+ [mitochondria] + 10 NADH [mitochondria] | several | - | ACAD9 | -
(arm) | (4Z,7Z,10Z,13Z,16Z,19Z)-docosahexaenoyl-CoA + 10 CoA + 4 FAD + 10 H2O + 10 NAD+ → pmet_HMR_3430 | mitochondria | - | ACAA1 or HSD17B10 or ACADVL or HADHA or ACADM or ECHS1 or HADHB or HADH or ACAA2 or ACAD9 | -
(No1) | 1.8769e-05 prot_P09110 [extracellular] + pmet_HMR_3430 [mitochondria] → 11 acetyl-CoA [mitochondria] + 4 FADH2 [mitochondria] + 10 H+ [mitochondria] + 10 NADH [mitochondria] | several | - | ACAA1 | -
(No2) | 1.5288e-06 prot_Q99714 [extracellular] + pmet_HMR_3430 [mitochondria] → 11 acetyl-CoA [mitochondria] + 4 FADH2 [mitochondria] + 10 H+ [mitochondria] + 10 NADH [mitochondria] | several | - | HSD17B10 | -
(No3) | 6.825e-06 prot_P49748 [extracellular] + pmet_HMR_3430 [mitochondria] → 11 acetyl-CoA [mitochondria] + 4 FADH2 [mitochondria] + 10 H+ [mitochondria] + 10 NADH [mitochondria] | several | - | ACADVL | -
(No4) | 2.3837e-06 prot_P40939 [extracellular] + pmet_HMR_3430 [mitochondria] → 11 acetyl-CoA [mitochondria] + 4 FADH2 [mitochondria] + 10 H+ [mitochondria] + 10 NADH [mitochondria] | several | - | HADHA | -
(No5) | 1.4468e-05 prot_P11310 [extracellular] + pmet_HMR_3430 [mitochondria] → 11 acetyl-CoA [mitochondria] + 4 FADH2 [mitochondria] + 10 H+ [mitochondria] + 10 NADH [mitochondria] | several | - | ACADM | -
(No6) | 4.9017e-08 prot_P30084 [extracellular] + pmet_HMR_3430 [mitochondria] → 11 acetyl-CoA [mitochondria] + 4 FADH2 [mitochondria] + 10 H+ [mitochondria] + 10 NADH [mitochondria] | several | - | ECHS1 | -
(No7) | 1.8769e-05 prot_P55084 [extracellular] + pmet_HMR_3430 [mitochondria] → 11 acetyl-CoA [mitochondria] + 4 FADH2 [mitochondria] + 10 H+ [mitochondria] + 10 NADH [mitochondria] | several | - | HADHB | -
(No8) | 1.5288e-06 prot_Q16836 [extracellular] + pmet_HMR_3430 [mitochondria] → 11 acetyl-CoA [mitochondria] + 4 FADH2 [mitochondria] + 10 H+ [mitochondria] + 10 NADH [mitochondria] | several | - | HADH | -
(No9) | 1.8769e-05 prot_P42765 [extracellular] + pmet_HMR_3430 [mitochondria] → 11 acetyl-CoA [mitochondria] + 4 FADH2 [mitochondria] + 10 H+ [mitochondria] + 10 NADH [mitochondria] | several | - | ACAA2 | -
(No10) | 2.8637e-08 prot_Q9H845 [extracellular] + pmet_HMR_3430 [mitochondria] → 11 acetyl-CoA [mitochondria] + 4 FADH2 [mitochondria] + 10 H+ [mitochondria] + 10 NADH [mitochondria] | several | - | ACAD9 | -
(arm) | (11Z,14Z,17Z)-eicosatrienoyl-CoA + 9 CoA + 6 FAD + 9 H2O + 9 NAD+ → pmet_HMR_3431 | mitochondria | - | ACAA1 or HSD17B10 or ACADVL or HADHA or ACADM or ECHS1 or HADHB or HADH or ACAA2 or ACAD9 | -
(No1) | 1.8769e-05 prot_P09110 [extracellular] + pmet_HMR_3431 [mitochondria] → 10 acetyl-CoA [mitochondria] + 6 FADH2 [mitochondria] + 9 H+ [mitochondria] + 9 NADH [mitochondria] | several | - | ACAA1 | -
(No2) | 1.3759e-06 prot_Q99714 [extracellular] + pmet_HMR_3431 [mitochondria] → 10 acetyl-CoA [mitochondria] + 6 FADH2 [mitochondria] + 9 H+ [mitochondria] + 9 NADH [mitochondria] | several | - | HSD17B10 | -
(No3) | 6.825e-06 prot_P49748 [extracellular] + pmet_HMR_3431 [mitochondria] → 10 acetyl-CoA [mitochondria] + 6 FADH2 [mitochondria] + 9 H+ [mitochondria] + 9 NADH [mitochondria] | several | - | ACADVL | -
(No4) | 2.3837e-06 prot_P40939 [extracellular] + pmet_HMR_3431 [mitochondria] → 10 acetyl-CoA [mitochondria] + 6 FADH2 [mitochondria] + 9 H+ [mitochondria] + 9 NADH [mitochondria] | several | - | HADHA | -
(No5) | 1.4468e-05 prot_P11310 [extracellular] + pmet_HMR_3431 [mitochondria] → 10 acetyl-CoA [mitochondria] + 6 FADH2 [mitochondria] + 9 H+ [mitochondria] + 9 NADH [mitochondria] | several | - | ACADM | -
(No6) | 4.9017e-08 prot_P30084 [extracellular] + pmet_HMR_3431 [mitochondria] → 10 acetyl-CoA [mitochondria] + 6 FADH2 [mitochondria] + 9 H+ [mitochondria] + 9 NADH [mitochondria] | several | - | ECHS1 | -
(No7) | 1.8769e-05 prot_P55084 [extracellular] + pmet_HMR_3431 [mitochondria] → 10 acetyl-CoA [mitochondria] + 6 FADH2 [mitochondria] + 9 H+ [mitochondria] + 9 NADH [mitochondria] | several | - | HADHB | -
(No8) | 1.3759e-06 prot_Q16836 [extracellular] + pmet_HMR_3431 [mitochondria] → 10 acetyl-CoA [mitochondria] + 6 FADH2 [mitochondria] + 9 H+ [mitochondria] + 9 NADH [mitochondria] | several | - | HADH | -
(No9) | 1.8769e-05 prot_P42765 [extracellular] + pmet_HMR_3431 [mitochondria] → 10 acetyl-CoA [mitochondria] + 6 FADH2 [mitochondria] + 9 H+ [mitochondria] + 9 NADH [mitochondria] | several | - | ACAA2 | -
(No10) | 2.8637e-08 prot_Q9H845 [extracellular] + pmet_HMR_3431 [mitochondria] → 10 acetyl-CoA [mitochondria] + 6 FADH2 [mitochondria] + 9 H+ [mitochondria] + 9 NADH [mitochondria] | several | - | ACAD9 | -
(arm) | 13,16,19-docosatrienoyl-CoA + 10 CoA + 7 FAD + 10 H2O + 10 NAD+ → pmet_HMR_3432 | mitochondria | - | ACAA1 or HSD17B10 or ACADVL or HADHA or ACADM or ECHS1 or HADHB or HADH or ACAA2 or ACAD9 | -
(No1) | 1.8769e-05 prot_P09110 [extracellular] + pmet_HMR_3432 [mitochondria] → 11 acetyl-CoA [mitochondria] + 7 FADH2 [mitochondria] + 10 H+ [mitochondria] + 10 NADH [mitochondria] | several | - | ACAA1 | -
(No2) | 1.5288e-06 prot_Q99714 [extracellular] + pmet_HMR_3432 [mitochondria] → 11 acetyl-CoA [mitochondria] + 7 FADH2 [mitochondria] + 10 H+ [mitochondria] + 10 NADH [mitochondria] | several | - | HSD17B10 | -
(No3) | 6.825e-06 prot_P49748 [extracellular] + pmet_HMR_3432 [mitochondria] → 11 acetyl-CoA [mitochondria] + 7 FADH2 [mitochondria] + 10 H+ [mitochondria] + 10 NADH [mitochondria] | several | - | ACADVL | -
(No4) | 2.3837e-06 prot_P40939 [extracellular] + pmet_HMR_3432 [mitochondria] → 11 acetyl-CoA [mitochondria] + 7 FADH2 [mitochondria] + 10 H+ [mitochondria] + 10 NADH [mitochondria] | several | - | HADHA | -
(No5) | 1.4468e-05 prot_P11310 [extracellular] + pmet_HMR_3432 [mitochondria] → 11 acetyl-CoA [mitochondria] + 7 FADH2 [mitochondria] + 10 H+ [mitochondria] + 10 NADH [mitochondria] | several | - | ACADM | -
(No6) | 4.9017e-08 prot_P30084 [extracellular] + pmet_HMR_3432 [mitochondria] → 11 acetyl-CoA [mitochondria] + 7 FADH2 [mitochondria] + 10 H+ [mitochondria] + 10 NADH [mitochondria] | several | - | ECHS1 | -
(No7) | 1.8769e-05 prot_P55084 [extracellular] + pmet_HMR_3432 [mitochondria] → 11 acetyl-CoA [mitochondria] + 7 FADH2 [mitochondria] + 10 H+ [mitochondria] + 10 NADH [mitochondria] | several | - | HADHB | -
(No8) | 1.5288e-06 prot_Q16836 [extracellular] + pmet_HMR_3432 [mitochondria] → 11 acetyl-CoA [mitochondria] + 7 FADH2 [mitochondria] + 10 H+ [mitochondria] + 10 NADH [mitochondria] | several | - | HADH | -
(No9) | 1.8769e-05 prot_P42765 [extracellular] + pmet_HMR_3432 [mitochondria] → 11 acetyl-CoA [mitochondria] + 7 FADH2 [mitochondria] + 10 H+ [mitochondria] + 10 NADH [mitochondria] | several | - | ACAA2 | -
(No10) | 2.8637e-08 prot_Q9H845 [extracellular] + pmet_HMR_3432 [mitochondria] → 11 acetyl-CoA [mitochondria] + 7 FADH2 [mitochondria] + 10 H+ [mitochondria] + 10 NADH [mitochondria] | several | - | ACAD9 | -
(arm) | 10,13,16,19-docosatetraenoyl-CoA + 10 CoA + 6 FAD + 10 H2O + 10 NAD+ → pmet_HMR_3433 | mitochondria | - | ACAA1 or HSD17B10 or ACADVL or HADHA or ACADM or ECHS1 or HADHB or HADH or ACAA2 or ACAD9 | -
(No1) | 1.8769e-05 prot_P09110 [extracellular] + pmet_HMR_3433 [mitochondria] → 11 acetyl-CoA [mitochondria] + 6 FADH2 [mitochondria] + 10 H+ [mitochondria] + 10 NADH [mitochondria] | several | - | ACAA1 | -
(No2) | 1.5288e-06 prot_Q99714 [extracellular] + pmet_HMR_3433 [mitochondria] → 11 acetyl-CoA [mitochondria] + 6 FADH2 [mitochondria] + 10 H+ [mitochondria] + 10 NADH [mitochondria] | several | - | HSD17B10 | -
(No3) | 6.825e-06 prot_P49748 [extracellular] + pmet_HMR_3433 [mitochondria] → 11 acetyl-CoA [mitochondria] + 6 FADH2 [mitochondria] + 10 H+ [mitochondria] + 10 NADH [mitochondria] | several | - | ACADVL | -
(No4) | 2.3837e-06 prot_P40939 [extracellular] + pmet_HMR_3433 [mitochondria] → 11 acetyl-CoA [mitochondria] + 6 FADH2 [mitochondria] + 10 H+ [mitochondria] + 10 NADH [mitochondria] | several | - | HADHA | -
(No5) | 1.4468e-05 prot_P11310 [extracellular] + pmet_HMR_3433 [mitochondria] → 11 acetyl-CoA [mitochondria] + 6 FADH2 [mitochondria] + 10 H+ [mitochondria] + 10 NADH [mitochondria] | several | - | ACADM | -
(No6) | 4.9017e-08 prot_P30084 [extracellular] + pmet_HMR_3433 [mitochondria] → 11 acetyl-CoA [mitochondria] + 6 FADH2 [mitochondria] + 10 H+ [mitochondria] + 10 NADH [mitochondria] | several | - | ECHS1 | -
(No7) | 1.8769e-05 prot_P55084 [extracellular] + pmet_HMR_3433 [mitochondria] → 11 acetyl-CoA [mitochondria] + 6 FADH2 [mitochondria] + 10 H+ [mitochondria] + 10 NADH [mitochondria] | several | - | HADHB | -
(No8) | 1.5288e-06 prot_Q16836 [extracellular] + pmet_HMR_3433 [mitochondria] → 11 acetyl-CoA [mitochondria] + 6 FADH2 [mitochondria] + 10 H+ [mitochondria] + 10 NADH [mitochondria] | several | - | HADH | -
(No9) | 1.8769e-05 prot_P42765 [extracellular] + pmet_HMR_3433 [mitochondria] → 11 acetyl-CoA [mitochondria] + 6 FADH2 [mitochondria] + 10 H+ [mitochondria] + 10 NADH [mitochondria] | several | - | ACAA2 | -
(No10) | 2.8637e-08 prot_Q9H845 [extracellular] + pmet_HMR_3433 [mitochondria] → 11 acetyl-CoA [mitochondria] + 6 FADH2 [mitochondria] + 10 H+ [mitochondria] + 10 NADH [mitochondria] | several | - | ACAD9 | -